Polyketide sugar unit biosynthesis - Arthrobacter sp. UKPF54-2
KEGG pathway artu00523
Organism: Arthrobacter sp. UKPF54-2 (Prokaryotes > Bacteria > Actinomycetota > Arthrobacter)
Genes are placed on KEGG's reference pathway by orthology. The organism may not use every step.
Only part of this genome's gene assignments is listed here.
Class: Metabolism > Metabolism of terpenoids and polyketides

dTDP-L-Rha biosynthesis, Glc-1P => dTDP-L-Rha (module M00793, complete in this genome)
Step 1: D-Glucose 1-phosphate => dTDP-glucose. dTTP + D-Glucose 1-phosphate <=> Diphosphate + dTDP-glucose (R02328, EC 2.7.7.24). Catalysed by glucose-1-phosphate thymidylyltransferase: rfbA (E7Y32_11765).
Step 2: dTDP-glucose => dTDP-4-oxo-6-deoxy-D-glucose. dTDP-glucose <=> dTDP-4-oxo-6-deoxy-D-glucose + H2O (R06513, EC 4.2.1.46). Catalysed by dTDP-glucose 4,6-dehydratase: rfbB (E7Y32_11770).
Step 3: dTDP-4-oxo-6-deoxy-D-glucose => dTDP-4-dehydro-beta-L-rhamnose. Reaction R06514.
Step 4: dTDP-4-dehydro-beta-L-rhamnose => dTDP-L-rhamnose. Reaction R02777.

Modules complete in this genome
  dTDP-L-Rha biosynthesis, Glc-1P => dTDP-L-Rha (M00793)
